Valine, leucine and isoleucine biosynthesis; rn01100 Metabolic pathways; rn01110 Biosynthesis of secondary metabolites; rn01210 2-Oxocarboxylic acid metabolism; rn01230 Biosynthesis of amino acids in an organism or community that the file does not name
Subsystem of Model Exported from COBRA Toolbox (Sami990/Methanogens), a genome-scale metabolic model of an organism or community that the file does not name. It holds 6 reactions.

- NADP+; NADP; Nicotinamide adenine dinucleotide phosphate; beta-Nicotinamide adenine dinucleotide phosphate; TPN; Triphosphopyridine nucleotide; beta-NADP+ + (R)-2,3-Dihydroxy-3-methylbutanoate; (R)-2,3-Dihydroxy-isovalerate; (R)-2,3-Dihydroxy-isovaleric acid; (2R)-2,3-Dihydroxy-3-methylbutanoate; (2R)-2,3-Dihydroxy-3-methylbutanoic acid <=> NADPH; TPNH; Reduced nicotinamide adenine dinucleotide phosphate + H+; Hydron + 3-Hydroxy-3-methyl-2-oxobutanoic acid; 3-Hydroxy-3-methyl-2-oxobutanoate; 2-Oxo-3-hydroxyisovalerate in the cytoplasm. (R)-2,3-dihydroxy-3-methylbutanoate:NADP+ oxidoreductase (isomerizing) (EC 1.1.1.86), no gene assigned.
- NADP+; NADP; Nicotinamide adenine dinucleotide phosphate; beta-Nicotinamide adenine dinucleotide phosphate; TPN; Triphosphopyridine nucleotide; beta-NADP+ + (R)-2,3-Dihydroxy-3-methylpentanoate; (R)-2,3-Dihydroxy-3-methylvalerate; (2R,3R)-2,3-Dihydroxy-3-methylpentanoate; (2R,3R)-2,3-Dihydroxy-3-methylpentanoic acid <=> NADPH; TPNH; Reduced nicotinamide adenine dinucleotide phosphate + H+; Hydron + (R)-3-Hydroxy-3-methyl-2-oxopentanoate; (R)-3-Hydroxy-3-methyl-2-oxopentanoic acid in the cytoplasm. (R)-2,3-dihydroxy-3-methylpentanoate:NADP+ oxidoreductase (isomerizing) (EC 1.1.1.86), no gene assigned.
- (S)-2-Aceto-2-hydroxybutanoate; (S)-2-Hydroxy-2-ethyl-3-oxobutanoate; (2S)-2-Ethyl-2-hydroxy-3-oxobutanoic acid <=> (R)-3-Hydroxy-3-methyl-2-oxopentanoate; (R)-3-Hydroxy-3-methyl-2-oxopentanoic acid in the cytoplasm. (S)-2-aceto-2-hydroxybutanoate:NADP+ oxidoreductase (isomerizing) (EC 1.1.1.86, 5.4.99.3), no gene assigned.
- (S)-2-Acetolactate; (S)-2-Hydroxy-2-methyl-3-oxobutanoate; (2S)-2-Hydroxy-2-methyl-3-oxobutanoate; (2S)-2-Hydroxy-2-methyl-3-oxobutanoic acid <=> 3-Hydroxy-3-methyl-2-oxobutanoic acid; 3-Hydroxy-3-methyl-2-oxobutanoate; 2-Oxo-3-hydroxyisovalerate in the cytoplasm. (S)-2-acetolactate methylmutase (EC 1.1.1.86, 5.4.99.3), no gene assigned.
- (R)-2,3-Dihydroxy-3-methylpentanoate; (R)-2,3-Dihydroxy-3-methylvalerate; (2R,3R)-2,3-Dihydroxy-3-methylpentanoate; (2R,3R)-2,3-Dihydroxy-3-methylpentanoic acid <=> H2O; Water + (S)-3-Methyl-2-oxopentanoic acid; (S)-3-Methyl-2-oxopentanoate; (3S)-3-Methyl-2-oxopentanoic acid; (3S)-3-Methyl-2-oxopentanoate in the cytoplasm. (R)-2,3-dihydroxy-3-methylpentanoate hydro-lyase (EC 4.2.1.9), no gene assigned.
- Pyruvate; Pyruvic acid; 2-Oxopropanoate; 2-Oxopropanoic acid; Pyroracemic acid + 2-Oxobutanoate; 2-Ketobutyric acid; 2-Oxobutyric acid; 2-Oxobutyrate; 2-Oxobutanoic acid; alpha-Ketobutyric acid; alpha-Ketobutyrate <=> CO2; Carbon dioxide + (S)-2-Aceto-2-hydroxybutanoate; (S)-2-Hydroxy-2-ethyl-3-oxobutanoate; (2S)-2-Ethyl-2-hydroxy-3-oxobutanoic acid in the cytoplasm. pyruvate:2-oxobutanoate acetaldehydetransferase (decarboxylating) (EC 2.2.1.6), no gene assigned.